One subsystem of target_model_Cluster24_nrps (kaist-sbml/gem), a genome-scale metabolic model of an organism or community that the file does not name: 11 reactions and 6 genes.

1. 3-Maleylpyruvate cis-trans-isomerase
   Maleylpyruvate ⇌ 3-Fumarylpyruvate  (cytoplasm)
   Genes: SVEN_RS07800

2. 4-fumarylacetoacetate fumarylhydrolase
   4-Fumarylacetoacetate + H2O ⇌ H+ + Acetoacetate + Fumarate  (cytoplasm)
   Genes: SVEN_RS21245

3. 5-Carboxymethyl-2-hydroxymuconate delta2,delta4-2-oxo,delta3-isomerase
   5-Carboxymethyl-2-hydroxymuconate ⇌ 5-Carboxy-2-oxohept-3-enedioate  (cytoplasm)
   Genes: SVEN_RS25985

4. 5,6-dihydroxyindole:oxygen oxidoreductase
   2 Indole-5,6-quinone + 2 H2O ⇌ 2 5,6-Dihydroxyindole + O2  (cytoplasm)
   Genes: SVEN_RS33880

5. 3,4-dihydroxyphenylethyleneglycol:NAD+ oxidoreductase
   3,4-dihydroxyphenylethyleneglycol + Nicotinamide adenine dinucleotide ⇌ Nicotinamide adenine dinucleotide - reduced + H+ + 3,4-dihydroxymandelaldehyde  (cytoplasm)
   Genes: SVEN_RS09820

6. L-tyrosine carboxy-lyase (tyramine-forming)
   L-Tyrosine + H+ ⇌ tyramine + CO2  (cytoplasm)
   Genes: SVEN_RS03080

7. L-Tyrosine:oxygen oxidoreductase
   L-dopa zwitterion + H2O ⇌ O2 + L-Tyrosine  (cytoplasm)
   Genes: SVEN_RS33880

8. L-Tyrosine,L-dopa:oxygen oxidoreductase
   O2 + L-Tyrosine ⇌ L-dopa zwitterion + H2O + L-dopaquinone zwitterion  (cytoplasm)
   Genes: SVEN_RS33880

9. 1,2-benzenediol:oxygen oxidoreductase
   O2 + 2 L-Tyrosine ⇌ 2 L-dopa zwitterion  (cytoplasm)
   Genes: SVEN_RS33880

10. 3,4-Dihydroxy-L-phenylalanine carboxy-lyase
   H+ + L-dopa zwitterion ⇌ CO2 + dopamine  (cytoplasm)
   Genes: SVEN_RS03080

11. 3,4-dihydroxy-L-phenylalanine:oxygen oxidoreductase
   2 L-dopa zwitterion + O2 ⇌ 2 L-dopaquinone zwitterion + 2 H2O  (cytoplasm)
   Genes: SVEN_RS33880

Genes: SVEN_RS07800, SVEN_RS03080, SVEN_RS33880, SVEN_RS21245, SVEN_RS25985, SVEN_RS09820

Subsystem: Tyrosine metabolism